starting_model (opencobra/cobratoolbox): Heme Biosynthesis
Organism: Homo sapiens
10 reactions and 8 genes.

1. 5 Aminolevulinate mitochondrial transport (5AOPtm)
   5-Amino-4-oxopentanoate [cytosol] <=> 5-Amino-4-oxopentanoate [mitochondrion]

2. Fe(III) reduction (ascorbate) (FE3R2e)
   L-ascorbate + 2 Fe3+ => 2 H+ + dehydroascorbide(1-) + 2 Fe2+  (extracellular space)
   Genes: CYBRD1

3. Porphobilinogen synthase (PPBNGS), EC 4.2.1.24
   2 5-Amino-4-oxopentanoate => 2 H2O + H+ + Porphobilinogen  (cytosol)
   Genes: (ALAD) or (ALAD)

4. Hydroxymethylbilane synthase (HMBS), EC 2.5.1.61, 4.3.1.8
   H2O + 4 Porphobilinogen => 4 Ammonium + Hydroxymethylbilane  (cytosol)
   Genes: HMBS

5. Uroporphyrinogen-III synthase (UPP3S), EC 4.2.1.75
   Hydroxymethylbilane => H2O + Uroporphyrinogen III  (cytosol)
   Genes: UROS

6. Uroporphyrinogen decarboxylase (uroporphyrinogen III) (UPPDC1), EC 4.1.1.37
   4 H+ + Uroporphyrinogen III => 4 CO2 + Coproporphyrinogen III  (cytosol)
   Genes: UROD

7. Coproporphyrinogen oxidase (O2 required) (CPPPGO), EC 1.3.3.3
   O2 + 2 H+ + Coproporphyrinogen III => 2 H2O + 2 CO2 + Protoporphyrinogen IX  (cytosol)
   Genes: CPOX

8. Protoporphyrinogen IX mitochondrial transport (PPPG9tm)
   Protoporphyrinogen IX [cytosol] <=> Protoporphyrinogen IX [mitochondrion]

9. Protoporphyrinogen oxidase  mitochondrial (PPPGOm), EC 1.3.3.4
   3 O2 + 2 Protoporphyrinogen IX => 6 H2O + 2 Protoporphyrin  (mitochondrion)
   Genes: PPOX

10. Ferrochelatase  mitochondrial (FCLTm), EC 4.99.1.1
   Fe2+ + Protoporphyrin => 2 H+ + Protoheme  (mitochondrion)
   Genes: (FECH) or (FECH)